gamma-hexachlorocyclohexane degradation in an organism or community that the file does not name
Subsystem of SRR22360839_bin.5 (ParkinsonLab/Chicken_microbiome), a genome-scale metabolic model of an organism or community that the file does not name. It holds 3 reactions and 1 gene.

1. 3-oxoadipate:NAD+ oxidoreductase (rxn02141_c0), EC 1.3.1.32
   H+ + NADH + Maleylacetate → NAD + 3-Oxoadipate  (cytosol)
   Genes: k141_16491_4645_3191
   KEGG R02988; MetaNetX MNXR107871

2. 3-oxoadipate:NADP+ oxidoreductase (rxn02142_c0), EC 1.3.1.32
   H+ + NADPH + Maleylacetate → NADP + 3-Oxoadipate  (cytosol)
   Genes: k141_16491_4645_3191
   KEGG R02989; MetaNetX MNXR107872

3. maleylacetate reductase (rxn16086_c0), EC 1.3.1.32
   H+ + NADH + 5-Methylmaleylacetate → NAD + 2-Methyl-3-oxoadipate  (cytosol)
   Genes: k141_16491_4645_3191